AGORA2 Cronobacter sakazakii 701: Pentose phosphate pathway
Organism: Cronobacter sakazakii 701
25 reactions and 35 genes.

- ATP + 2-deoxy-D-ribose -> 2-deoxy-D-ribose 5-phosphate(2-) + ADP + H+ in the cytosol. Deoxyribokinase (EC 2.7.1.15), encoded by BN129_RS20575 or WP_004386190.1.
- 2-deoxy-D-ribose 5-phosphate(2-) <-> Acetaldehyde + Glyceraldehyde 3-phosphate in the cytosol. 2-Deoxy-D-ribose-5-phosphate acetaldehyde-lyase (EC 4.1.2.4), encoded by BN129_RS01655.
- Glyceraldehyde 3-phosphate + Sedoheptulose 7-phosphate <-> D-Erythrose 4-phosphate + D-Fructose 6-phosphate in the cytosol. Transaldolase (EC 2.2.1.2), encoded by (WP_007851631.1 or WP_044594746.1 or WP_007781624.1 or BN129_RS15700 or BN129_RS11720 or BN129_RS15695 or BN129_RS01860) or alsS.
- Sedoheptulose 1,7-bisphosphate <-> Dihydroxyacetone phosphate + D-Erythrose 4-phosphate in the cytosol. Sedoheptulose 1,7-bisphosphate D-glyceraldehyde-3-phosphate-lyase (EC 4.1.2.13), encoded by BN129_RS07470 or BN129_RS14015.
- D-Erythrose 4-phosphate + D-xylulose 5-phosphate(2-) <-> D-Fructose 6-phosphate + Glyceraldehyde 3-phosphate in the cytosol. Transketolase (EC 2.2.1.1), encoded by (tkt or BN129_RS07490 or WP_007850969.1 or BN129_RS15710) or BN129_RS13260.
- alpha-D-Ribose 5-phosphate + D-xylulose 5-phosphate(2-) <-> Glyceraldehyde 3-phosphate + Sedoheptulose 7-phosphate in the cytosol. Transketolase (EC 2.2.1.1), encoded by (tkt or BN129_RS07490 or BN129_RS15710 or WP_007850969.1) or BN129_RS13260.
- ATP + Sedoheptulose 7-phosphate -> ADP + H+ + Sedoheptulose 1,7-bisphosphate in the cytosol. ATPSedoheptulose 7-phosphate 1-phosphotransferase (EC 2.7.1.11), encoded by BN129_RS20090.
- 2-Deoxy-D-ribose 1-phosphate <-> 2-deoxy-D-ribose 5-phosphate(2-) in the cytosol. 2-Deoxy-D-Ribose 1-Phosphate 1, 5-Phosphomutase Ec:5.4.2.7, encoded by (deoB or BN129_RS01665) or BN129_RS18110.
- beta-D-glucose 6-phosphate + NADP+ <-> 6-phospho-D-glucono-1,5-lactone + H+ + NADPH in the cytosol. beta-D-Glucose-6-phosphateNADP+ 1-oxoreductase (EC 1.1.1.49), encoded by BN129_RS12765 or WP_004384833.1.
- D-Glucose 6-phosphate + NADP+ -> 6-phospho-D-glucono-1,5-lactone + H+ + NADPH in the cytosol. glucose 6-phosphate dehydrogenase, encoded by BN129_RS12765 or WP_004384833.1.
- D-glucose [periplasm] + H2O [periplasm] + Ubiquinone-8 [cytosol] -> D-gluconate [periplasm] + H+ [periplasm] + Ubiquinol-8 [cytosol]. Glucose dehydrogenase (ubiquinone-8 as acceptor), periplasmatic, no gene assigned.
- ATP + D-gluconate -> 6-Phospho-D-gluconate + ADP + H+ in the cytosol. gluconokinase (EC 2.7.1.12), no gene assigned.
- 6-Phospho-D-gluconate -> 2-Dehydro-3-deoxy-D-gluconate 6-phosphate + H2O in the cytosol. 6-phosphogluconate dehydratase (EC 4.2.1.12), no gene assigned.
- 2-Dehydro-3-deoxy-D-gluconate 6-phosphate -> Glyceraldehyde 3-phosphate + Pyruvate in the cytosol. 2-dehydro-3-deoxy-phosphogluconate aldolase (EC 4.1.2.14), no gene assigned.
- 6-Phospho-D-gluconate + NADP+ -> CO2 + NADPH + D-ribulose 5-phosphate(2-) in the cytosol. Phosphogluconate Dehydrogenase (EC 1.1.1.351, 1.1.1.44), encoded by BN129_RS13735.
- D-ribulose 5-phosphate(2-) <-> D-xylulose 5-phosphate(2-) in the cytosol. Ribulose 5-Phosphate 3-Epimerase (EC 5.1.3.1), encoded by (BN129_RS19065 or WP_004386577.1) or (BN129_RS13770 or WP_015386517.1).
- alpha-D-Ribose 5-phosphate <-> D-ribulose 5-phosphate(2-) in the cytosol. Ribose-5-Phosphate Isomerase (EC 5.3.1.6), encoded by BN129_RS07445 or WP_004385654.1.
- 6-Phospho-D-gluconate + NAD+ -> CO2 + NADH + D-ribulose 5-phosphate(2-) in the cytosol. phosphogluconate dehydrogenase, NAD-dependent, encoded by BN129_RS13735.
- Sedoheptulose + ATP <-> Sedoheptulose 1-phosphate + ADP + H+ in the cytosol. ATP:Sedoheptulose 1-Phosphotransferase (EC 2.7.1.3), encoded by BN129_RS22720.
- alpha-D-Ribose 1-phosphate <-> alpha-D-Ribose 5-phosphate in the cytosol. Phosphopentomutase (EC 5.4.2.-, 5.4.2.2, 5.4.2.7), encoded by (BN129_RS01665 or deoB) or BN129_RS18110.
- ATP + alpha-D-Ribose 5-phosphate <-> AMP + H+ + 5-Phospho-alpha-D-ribose 1-diphosphate in the cytosol. Phosphoribosylpyrophosphate Synthetase (EC 2.7.6.1), encoded by WP_012124532.1 or BN129_RS12265.
- ATP + D-ribose -> ADP + H+ + alpha-D-Ribose 5-phosphate in the cytosol. Ribokinase (EC 2.7.1.15), encoded by WP_004386190.1 or BN129_RS20575.
- ATP + D-ribulose -> ADP + H+ + D-ribulose 5-phosphate(2-) in the cytosol. D-Ribulokinase (EC 2.7.1.47), encoded by BN129_RS14030.
- ATP + L-Ribulose -> ADP + H+ + L-Ribulose 5-phosphate in the cytosol. L-ribulokinase (L-ribulose) (EC 2.7.1.16), no gene assigned.
- ATP + D-xylulose -> ADP + H+ + D-xylulose 5-phosphate(2-) in the cytosol. Xylulokinase (EC 2.7.1.17), no gene assigned.

Genes: BN129_RS20575, WP_004386190.1, BN129_RS01655, BN129_RS07470, BN129_RS14015, BN129_RS12765, WP_004384833.1, BN129_RS13735, BN129_RS22720, BN129_RS20090, BN129_RS01665, deoB, BN129_RS18110, WP_012124532.1, BN129_RS12265, BN129_RS14030, BN129_RS19065, WP_004386577.1, BN129_RS13770, WP_015386517.1, BN129_RS07445, WP_004385654.1, WP_007851631.1, WP_044594746.1, WP_007781624.1, BN129_RS15700, BN129_RS11720, BN129_RS15695, BN129_RS01860, alsS, tkt, BN129_RS07490, BN129_RS15710, WP_007850969.1, BN129_RS13260